AGORA2 Salmonella enterica subsp enterica serovar Muenchen str 2009K 0951: Xenobiotics metabolism
Organism: Salmonella enterica subsp enterica serovar Muenchen str 2009K 0951
44 reactions and 41 genes.

reaction | equation | compartment | EC | gene rule | PMID
APOR: alcophosphamide:NAD+ oxidoreductase | Aldophosphamide + H+ + NADH ⇌ Alcophosphamide + NAD+ | cytosol | - | WP_000864928.1 or WP_020437909.1 or L097_RS13645 or WP_000152557.1 or L097_RS11120 or L097_RS25605 | -
CBZALDDH: 2-carboxybenzaldehyde dehydrogenase | H2O + NAD+ + o-Formylbenzoic acid ⇌ 2 H+ + NADH + Phthalate | cytosol | - | WP_023223052.1 or WP_001289141.1 or L097_RS06670 | -
HOHDNTH: 2-Hydroxy-6-oxo-6-(2-carboxyphenyl)-hexa-2,4-dienoate hydrolase | 2-Hydroxy-6-oxo-6-(2-carboxyphenyl)-hexa-2,4-dienoate + H2O ⇌ H+ + 2-Oxopent-4-enoate + Phthalate | cytosol | - | L097_RS21520 | -
HOAPHDBH: 2-Hydroxy-6-oxo-(2-aminophenyl)-hexa-2,4-dienoate benzoylhydrolase | 2-Hydroxy-6-oxo-(2-aminophenyl)-hexa-2,4-dienoate + H2O ⇌ anthranilate + H+ + 2-Oxopent-4-enoate | cytosol | - | L097_RS21520 | -
HOODAH: 2-Hydroxy-6-oxo-octa-2,4-dienoate acylhydrolase | 2-Hydroxy-6-oxo-octa-2,4-dienoate + H2O ⇌ H+ + 2-Oxopent-4-enoate + Propionate | cytosol | - | L097_RS21520 | -
CHAOR: Cyclohexylamine:oxygen oxidoreductase (deaminating) | Cyclohexylamine + H2O + O2 → Cyclohexanone + Hydrogen peroxide + Ammonium | cytosol | - | L097_RS04255 or WP_023197871.1 | -
CHDAH: cyclohexane-1,2-dione acylhydrolase (decyclizing) | 6-Oxohexanoate + H+ ⇌ Cyclohexan-1,2-dione + H2O | cytosol | - | L097_RS20680 | -
CLCMBCT: cis-2-Chloro-4-carboxymethylenebut-2-en-1,4-olide cis-trans-isomerase | cis-2-Chlorodienelactone ⇌ trans-2-Chlorodienelactone | cytosol | - | L097_RS20685 or WP_021294255.1 | -
CLPOR: cis-3-Chloro-2-propene-1-ol:NAD+ oxidoreductase | cis-3-Chloro-2-propene-1-ol + NAD+ ⇌ cis-3-Chloroallyl aldehyde + H+ + NADH | cytosol | - | WP_000864928.1 or WP_020437909.1 or L097_RS13645 or WP_000152557.1 or L097_RS25605 or L097_RS11120 | -
CSPRNAH: Cephalosporin-C acetylhdrolase | Cephalosporin C + H2O ⇌ Acetate + Deacetylcephalosporin C + H+ | cytosol | - | WP_000213959.1 | -
DAGCL: 2,2-Dialkylglycine carboxylyase(amino-transferring) | 2,2-Dialkylglycine + 2 H+ + Pyruvate ⇌ L-alanine + CO2 + Dialkyl ketone | cytosol | - | WP_000780210.1 | -
DCAMT: Malonyl-CoA:3,4-dichloroaniline N-malonyltransferase | 3,4-Dichloroaniline + Malonyl-CoA ⇌ N-(3,4-Dichlorophenyl)-malonamate + CoA | cytosol | - | L097_RS25685 or WP_023222023.1 | -
DCMTHCL: Dichloromethane chloride-lyase (chloride-hydrolysing) | Dichloromethane + H2O ⇌ 2 Hydrochloric Acid + formaldehyde | cytosol | - | L097_RS12300 or WP_000281718.1 or L097_RS02655 | -
FALDOR: formaldehyde:NAD+ oxidoreductase (mycothiol-formylating) | formaldehyde + Mycothiol + NAD+ ⇌ H+ + NADH + S-Formylmycothiol | cytosol | - | L097_RS06670 or WP_001289141.1 or WP_023223052.1 | -
DHFUAH: 5,6-dihydro-5-fluorouracil amidohydrolase | 5,6-Dihydro-5-fluorouracil + H2O ⇌ alpha-Fluoro-beta-ureidopropionic acid + H+ | cytosol | - | L097_RS15395 | -
DOFCAH: 5-deoxy-5-fluorocytidine aminohydrolase | 5-Deoxy-5-fluorocytidine + H2O + H+ ⇌ 5-Deoxy-5-fluorouridine + Ammonium | cytosol | - | L097_RS15795 | -
FASPIH: N-Formimino-L-aspartate iminohydrolase | H2O + N-Formimino-L-aspartate ⇌ N-Formyl-L-aspartate + Ammonium | cytosol | - | L097_RS15720 | -
FDOUPT: ATP:5-fluorodeoxyuridine 5-phosphotransferase | 5-Fluorodeoxyuridine + ATP ⇌ 5-Fluorodeoxyuridine monophosphate + ADP | cytosol | - | WP_001173663.1 | -
FUDNPT: ATP:5-fluorouridine 5-phosphotransferase | 5-Fluorouridine + ATP ⇌ 5-Fluorouridine monophosphate + ADP | cytosol | - | WP_024153999.1 or L097_RS05155 | -
FUMNPRT: 5-fluorouridine monophosphate:diphosphate phospho-alpha-D-ribosyl-transferase | 5-Fluorouracil + H+ + 5-Phospho-alpha-D-ribose 1-diphosphate ⇌ 5-Fluorouridine monophosphate + Diphosphate | cytosol | - | L097_RS20020 or WP_000334205.1 | -
GEMPPT: ATP:guanidinoethyyl-methyl-phosphate phosphotransferase | ATP + Guanidinoethyl methyl phosphate ⇌ ADP + H+ + N-Phosphoguanidinoethyl methyl phosphate | cytosol | - | L097_RS19160 or WP_000529555.1 | -
HMR_7038: Trichloroethanol:NAD+ Oxidoreductase | Chloral Hydrate + H+ + NADH → Trichloroethanol + H2O + NAD+ | cytosol | 1.1.1.1 | WP_000864928.1 or L097_RS13645 or WP_020437909.1 or L097_RS11120 or L097_RS25605 or WP_000152557.1 | -
HMSALDOR: 4-Hydroxymethylsalicylaldehyde: NAD+ Oxidoreductase | 2-Hydroxy-4-hydroxymethyl-benzaldehyde + H2O + NAD+ ⇌ 4-Hydroxymethylsalicylate + 2 H+ + NADH | cytosol | - | WP_023223052.1 or L097_RS06670 or WP_001289141.1 | -
HNALDOR: 1-Hydroxy-2-naphthaldehyde: NAD+ Oxidoreductase | 1-Hydroxy-2-naphthaldehyde + H2O + NAD+ ⇌ 1-Hydroxy-2-naphthoate + 2 H+ + NADH | cytosol | - | WP_001289141.1 or L097_RS06670 or WP_023223052.1 | -
HOCHCCOAH: 2-hydroxy-6-oxocyclohexane-1-carbonyl-CoA hydrolase (decyclizing) | 6-Oxo-2-hydroxycyclohexane-1-carboxyl-CoA + H2O ⇌ 3-Hydroxypimelyl-CoA + H+ | cytosol | - | WP_000425487.1 or L097_RS20595 | -
OCHCCOAH: 6-oxocyclohex-1-ene-1-carbonyl-CoA hydrolase (decyclizing) | 6-Ketoxycyclohex-1-ene-1-carboxyl-CoA + 2 H2O ⇌ 3-Hydroxypimelyl-CoA + H+ | cytosol | - | L097_RS21520 | -
HPTHOOR: 4-hydroxy-5-phenyltetrahydro-1,3-oxazin-2-one:NAD+ oxidoreductase | 4-Hydroxy-5-phenyltetrahydro-1,3-oxazin-2-one + NAD+ ⇌ 5-Phenyl-1,3-oxazinane-2,4-dione + H+ + NADH | cytosol | - | L097_RS13645 or WP_020437909.1 or WP_000864928.1 or WP_000152557.1 or L097_RS25605 or L097_RS11120 | -
IPBET: 3-Isopropylbut-3-enoyl-CoA thioesterase | 3-Isopropylbut-3-enoyl-CoA + H2O ⇌ 3-Isopropylbut-3-enoic acid + CoA + 2 H+ | cytosol | - | WP_000425487.1 or L097_RS20595 | -
IPOCHCCOAH: 4-Isopropenyl-2-oxy-cyclohexanecarboxyl-CoA Hydrolase | 4-Isopropenyl-2-ketocyclohexane-1-carboxyl-CoA + H2O ⇌ 3-Isopropenylpimelyl-CoA + H+ | cytosol | - | L097_RS21520 | -
KCHCCOAH: 2-Ketocyclohexane-1-carboxyl-CoA Hydrolase | 2-Oxocyclohexane-1-carbonyl-CoA + H2O ⇌ 2 H+ + Pimeloyl-CoA | cytosol | - | WP_000425487.1 or L097_RS20595 | -
MDOCPPT: ATP:5-methyldeoxycytidine-5-phosphate phosphotransferase | ATP + Deoxy-5-methylcytidylate ⇌ 5-Methyldeoxycytidine diphosphate + ADP | cytosol | - | WP_000224567.1 | -
MSALDOR: 3-Methylsalicylaldehyde: NAD+ Oxidoreductase | H2O + 2-Hydroxy-3-methylbenzaldehyde + NAD+ ⇌ 3-Methylsalicylate + 2 H+ + NADH | cytosol | - | WP_001289141.1 or L097_RS06670 or WP_023223052.1 | -
NPTHALDOR: 1-Naphthaldehyde: NAD+ Oxidoreductase | 1-Naphthaldehyde + H2O + NAD+ ⇌ alpha-Naphthoic acid + 2 H+ + NADH | cytosol | - | WP_001289141.1 or L097_RS06670 or WP_023223052.1 | -
NPTHLTOR: 2-Naphthaldehyde: NAD+ Oxidoreductase | 2-Naphthaldehyde + H2O + NAD+ ⇌ beta-Naphthoic acid + 2 H+ + NADH | cytosol | - | WP_023223052.1 or L097_RS06670 or WP_001289141.1 | -
OHTCOTH: 6-Oxo-2-hydroxy-7-(4-chlorophenyl)-3,8,8-trichloroocta-2E,4E,7E-trienoate hydrolase | 6-Oxo-2-hydroxy-7-(4-chlorophenyl)-3,8,8-trichloroocta-2E,4E,7E- trienoate + H2O ⇌ 2-(4-Chlorophenyl)-3,3-dichloropropenoate + H+ + 2-Hydroxy-3-chloropenta-2,4-dienoate | cytosol | - | L097_RS21520 | -
PCNH: Penicillin hydrolase | H2O + Penicillin ⇌ H+ + Penicilloic acid | cytosol | - | L097_RS15395 | -
PENTAMH: Pentanamide amidohydrolase | H2O + Pentanamide ⇌ Valeric Acid + Ammonium | cytosol | - | WP_001659222.1 | -
PNCLNH: Penicillin G Hydrolase | H2O + Penicillin G → Benzylpenicilloic acid + H+ | cytosol | - | L097_RS15395 | -
POXNH: Paraoxon Hydrolase | H2O + Paraoxon ⇌ 4-nitrophenolate + Diethylphosphoric acid + H+ | cytosol | - | L097_RS09510 or WP_021294516.1 | -
PTHNH: Parathion Hydrolase | H2O + Parathion ⇌ 4-nitrophenolate + Diethylthiophosphoric acid + H+ | cytosol | - | L097_RS09510 or WP_021294516.1 | -
PPDMCOR: 2-phenyl-1,3-propanediol monocarbamate:NAD+ oxidoreductase | 2-Phenyl-1,3-propanediol monocarbamate + NAD+ ⇌ 3-Carbamoyl-2-phenylpropionaldehyde + H+ + NADH | cytosol | - | L097_RS13645 or WP_020437909.1 or WP_000864928.1 or L097_RS25605 or L097_RS11120 or WP_000152557.1 | -
TCLPOR: trans-3-Chloro-2-propene-1-ol:NAD+ oxidoreductase | NAD+ + trans-3-Chloro-2-propene-1-ol ⇌ H+ + NADH + trans-3-Chloroallyl aldehyde | cytosol | - | WP_000152557.1 or L097_RS25605 or L097_RS11120 or WP_000864928.1 or L097_RS13645 or WP_020437909.1 | -
TIMNPOR: 6-thioinosine 5-monophosphate:NAD+ oxidoreductase | 6-Thioinosine 5-monophosphate + H2O + NAD+ ⇌ 6-Thioxanthine 5-monophosphate + H+ + NADH | cytosol | - | WP_000944174.1 | -
VMCNPT: ATP:viomycin O-phosphotransferase | ATP + Viomycin ⇌ ADP + H+ + O-Phosphoviomycin | cytosol | - | L097_RS04465 or WP_000002900.1 | -